# Cardiolipin Biosynthesis CL(i-16:0/a-17:0/i-17:0/a-21:0) (PW436241)

Organism: Mus musculus
Category: Metabolic
Propagated by homology from PW375088

## Description
Cardiolipin (CL) is an important component of the inner mitochondrial membrane where it constitutes about 20% of the total lipid composition. It is essential for the optimal function of numerous enzymes that are involved in mitochondrial energy metabolism (Wikipedia). Cardiolipin biosynthesis occurs mainly in the mitochondria, but there also exists an alternative synthesis route for CDP-diacylglycerol that takes place in the endoplasmic reticulum. This second route may supplement this pathway. All membrane-localized enzymes are coloured dark green in the image. First, dihydroxyacetone phosphate (or glycerone phosphate) from glycolysis is used by the cytosolic enzyme glycerol-3-phosphate dehydrogenase [NAD(+)] to synthesize sn-glycerol 3-phosphate. Second, the mitochondrial outer membrane enzyme glycerol-3-phosphate acyltransferase esterifies an acyl-group to the sn-1 position of sn-glycerol 3-phosphate to form 1-acyl-sn-glycerol 3-phosphate (lysophosphatidic acid or LPA). Third, the enzyme 1-acyl-sn-glycerol-3-phosphate acyltransferase converts LPA into phosphatidic acid (PA or 1,2-diacyl-sn-glycerol 3-phosphate) by esterifying an acyl-group to the sn-2 position of the glycerol backbone. PA is then transferred to the inner mitochondrial membrane to continue cardiolipin synthesis. Fourth, magnesium-dependent phosphatidate cytidylyltransferase catalyzes the conversion of PA into CDP-diacylglycerol. Fifth, CDP-diacylglycerol--glycerol-3-phosphate 3-phosphatidyltransferase synthesizes phosphatidylglycerophosphate (PGP). Sixth, phosphatidylglycerophosphatase and protein-tyrosine phosphatase dephosphorylates PGP to form phosphatidylglycerol (PG). Last, cardiolipin synthase catalyzes the synthesis of cardiolipin by transferring a phosphatidyl group from a second CDP-diacylglycerol to PG. It requires a divalent metal cation cofactor.

## Reactions among these elements
1. Dihydroxyacetone phosphate + NADH => Glycerol 3-phosphate + NAD; catalyst: Glycerol-3-phosphate dehydrogenase [NAD(+)], cytoplasmic (Gpd1)

## Proteins
Glycerol-3-phosphate dehydrogenase [NAD(+)], cytoplasmic (Gpd1, P13707); Glycerol-3-phosphate dehydrogenase [NAD(+)], cytoplasmic (Gpd1, Q5DTS5); 1-Acyl-sn-glycerol-3-phosphate acyltransferase epsilon (Agpat5, Q9D1E8); 1-acyl-sn-glycerol-3-phosphate acyltransferase epsilon (Agpat5, Q8CGN6); Phosphatidate cytidylyltransferase 2 (Cds2, Q99L43); Phosphatidate cytidylyltransferase 2 (Cds2, Q6NSU1); CDP-diacylglycerol--glycerol-3-phosphate 3-phosphatidyltransferase, mitochondrial (Pgs1, Q8BHF7); CDP-diacylglycerol--glycerol-3-phosphate 3-phosphatidyltransferase, mitochondrial (Pgs1, Q8R4R7); Phosphatidylglycerophosphatase and protein-tyrosine phosphatase 1 (Ptpmt1, Q66GT5); Phosphatidylglycerophosphatase and protein-tyrosine phosphatase 1 (Ptpmt1, Q9D622); Glycerol-3-phosphate acyltransferase; Cardiolipin synthase

## Genes in the diagram
Gpam, Crls1

## Metabolites
Anteisoheptadecanoyl-CoA; CDP-DG(i-16:0/a-17:0); CDP-DG(i-17:0/a-21:0); Coenzyme A; Cytidine monophosphate; Cytidine triphosphate; Dihydroxyacetone phosphate; Glycerol 3-phosphate; Hydrogen Ion; Isohexadecanoyl-CoA; NAD; NADH; PG(16:0/16:0); Phosphate; Pyrophosphate; Water